Organism: Mus musculus
Category: Metabolic

Reactions:
1. NADH + Dihydroxyacetone phosphate + Hydrogen Ion => NAD + Glycerol 3-phosphate; catalysed by Glycerol-3-phosphate dehydrogenase [NAD(+)], cytoplasmic (Gpd1)
2. Anteisoheneicosanoyl-CoA + Glycerol 3-phosphate => Coenzyme A + LPA(a-21:0/0:0); catalysed by Glycerol-3-phosphate acyltransferase 1, mitochondrial (Gpam)
3. Transport: LPA(a-21:0/0:0) [Mitochondrial Outer Membrane] => LPA(a-21:0/0:0) [Endoplasmic Reticulum Membrane]
4. Stearoyl-CoA + LPA(a-21:0/0:0) => Coenzyme A + PA(a-21:0/18:0); catalysed by 1-acyl-sn-glycerol-3-phosphate acyltransferase beta (Agpat2)
5. Water + PA(a-21:0/18:0) => DG(a-21:0/18:0/0:0) + Phosphate; catalysed by Phosphatidate phosphatase LPIN1 (Lpin1)
6. Anteisopentadecanoyl-CoA + DG(a-21:0/18:0/0:0) => Coenzyme A + TG(a-21:0/18:0/a-15:0); catalysed by Diacylglycerol O-acyltransferase 1 (Dgat1)

Linked pathways:
Glycolysis via Dihydroxyacetone phosphate

Proteins:
Diacylglycerol O-acyltransferase 1 (Dgat1, Q9Z2A7); Glycerol-3-phosphate acyltransferase 1, mitochondrial (Gpam, Q61586); Phosphatidate phosphatase LPIN1 (Lpin1, Q91ZP3); 1-acyl-sn-glycerol-3-phosphate acyltransferase beta (Agpat2, Q8K3K7); Glycerol-3-phosphate dehydrogenase [NAD(+)], cytoplasmic (Gpd1, P13707)

Metabolites:
Anteisoheneicosanoyl-CoA; Anteisopentadecanoyl-CoA; Coenzyme A; DG(a-21:0/18:0/0:0); Dihydroxyacetone phosphate; Glycerol 3-phosphate; Hydrogen Ion; LPA(a-21:0/0:0); NAD; NADH; PA(a-21:0/18:0); Phosphate; Stearoyl-CoA; TG(a-21:0/18:0/a-15:0); Water

Summary:
A triglyceride (TG, triacylglycerol, TAG, or triacylglyceride) is an ester derived from glycerol and three fatty acids. Triglycerides are the main constituents of body fat in humans and other animals, as well as vegetable fat. They are also present in the blood to enable the bidirectional transference of adipose fat and blood glucose from the liver, and are a major component of human skin oils (Wikipedia). De novo biosynthesis of triglycerides is also known as the phosphatidic acid pathway, and it is mainly associated with the liver and adipose tissue. All membrane-localized enzymes are coloured dark green in the image. First, dihydroxyacetone phosphate (or glycerone phosphate) from glycolysis is used by the cytosolic enzyme glycerol-3-phosphate dehydrogenase [NAD(+)] to synthesize sn-glycerol 3-phosphate. Second, the mitochondrial outer membrane enzyme glycerol-3-phosphate acyltransferase esterifies an acyl-group to the sn-1 position of sn-glycerol 3-phosphate to form 1-acyl-sn-glycerol 3-phosphate (lysophosphatidic acid or LPA). The next three steps are localized to the endoplasmic reticulum membrane. The enzyme 1-acyl-sn-glycerol-3-phosphate acyltransferase converts LPA into phosphatidic acid (1,2-diacyl-sn-glycerol 3-phosphate) by esterifying an acyl-group to the sn-2 position of the glycerol backbone. Next, magnesium-dependent phosphatidate phosphatase catalyzes the conversion of phosphatidic acid into diacylglycerol. Last, the enzyme diacylglycerol O-acyltransferase synthesizes triacylglycerol from diacylglycerol and a fatty acyl-CoA.

Pathway: De Novo Triacylglycerol Biosynthesis TG(a-21:0/18:0/a-15:0) (SMP0103180, PW104220)